One subsystem of AGORA2 Enterococcus faecium UAA430, a genome-scale metabolic model of Enterococcus faecium UAA430, version 2.01: 7 reactions and 4 genes.

- H+ + Pyruvate + Thiamine diphosphate → CO2 + Hydroxy ethyl Thiamin diphosphate in the cytosol. pyruvatethiamin diphosphate acetaldehydetransferase (EC 2.2.1.6), encoded by UIW_RS08070 or (UIW_RS10805 and UIW_RS10800).
- 2-Oxoglutarate + L-isoleucine ⇌ 3-methyl-2-oxopentanoate + L-glutamate in the cytosol. Isoleucine Transaminase (EC 2.6.1.42), encoded by 1158638.3.1462_18.peg.
- 3-methyl-2-oxopentanoate + CoA + NAD+ → 2-methylbutanoyl-CoA(4-) + CO2 + NADH in the cytosol. 2-oxoisovalerate dehydrogenase (acylating; 3-methyl-2-oxopentanoate) (EC 1.2.1.25), no gene assigned.
- 2-Oxoglutarate + L-leucine ⇌ 4-methyl-2-oxopentanoate + L-glutamate in the cytosol. Leucine Transaminase (EC 2.6.1.42, 2.6.1.6, 2.6.1.67), encoded by 1158638.3.1462_18.peg.
- 4-methyl-2-oxopentanoate + CoA + NAD+ ⇌ CO2 + Isovaleryl-CoA + NADH in the cytosol. 2-oxoisovalerate dehydrogenase (acylating; 4-methyl-2-oxopentaoate) (EC 1.2.1.25), no gene assigned.
- 2-Oxoglutarate + L-valine ⇌ 3-methyl-2-oxobutanoate + L-glutamate in the cytosol. Valine Transaminase (EC 2.6.1.42, 2.6.1.6), encoded by 1158638.3.1462_18.peg.
- S-Acetyldihydrolipoamide + Thiamine diphosphate → Hydroxy ethyl Thiamin diphosphate + lipoamide in the cytosol. Lipoamide synthase (EC 1.2.4.1), encoded by UIW_RS10800 and UIW_RS10805.

Genes: UIW_RS08070, UIW_RS10805, UIW_RS10800, 1158638.3.1462_18.peg

Subsystem: Valine, leucine, and isoleucine metabolism